A KEGG organism pathway
Organism: Betaproteobacteria bacterium UKL13-2 (Prokaryotes > Bacteria > Betaproteobacteria > unclassified Betaproteobacteria)
The steps and any description are KEGG's general ones. This genome's genes are matched to them by orthology.

Reactions
- Pyruvate + Thiamin diphosphate => 2-(alpha-Hydroxyethyl)thiamine diphosphate. Pyruvate + Thiamin diphosphate <=> 2-(alpha-Hydroxyethyl)thiamine diphosphate + CO2 (R00014, EC 1.2.4.1). Catalysed by pyruvate dehydrogenase E1 component: aceE (AEM42_07955).
- 2-(alpha-Hydroxyethyl)thiamine diphosphate + Enzyme N6-(lipoyl)lysine <=> [Dihydrolipoyllysine-residue acetyltransferase] S-acetyldihydrolipoyllysine + Thiamin diphosphate (R03270, EC 1.2.4.1). Catalysed by pyruvate dehydrogenase E1 component: aceE.
- Enzyme N6-(dihydrolipoyl)lysine <=> Enzyme N6-(lipoyl)lysine. Enzyme N6-(dihydrolipoyl)lysine + NAD+ <=> Enzyme N6-(lipoyl)lysine + NADH + H+ (R07618, EC 1.8.1.4). Catalysed by dihydrolipoyl dehydrogenase: AEM42_06135, AEM42_07905.
- (S)-Malate <=> Pyruvate + CO2. (S)-Malate + NADP+ <=> Pyruvate + CO2 + NADPH + H+ (R00216, EC 1.1.1.40). Catalysed by malate dehydrogenase (oxaloacetate-decarboxylating)(NADP+): AEM42_06200.
- Oxaloacetate <=> (S)-Malate. (S)-Malate + NAD+ <=> Oxaloacetate + NADH + H+ (R00342, EC 1.1.1.37). Catalysed by malate dehydrogenase: AEM42_06000.
- Pyruvate <=> Phosphoenolpyruvate. ATP + Pyruvate + H2O <=> AMP + Phosphoenolpyruvate + Orthophosphate (R00199, EC 2.7.9.2). Catalysed by pyruvate, water dikinase: AEM42_05390.
- Phosphoenolpyruvate => Pyruvate. ATP + Pyruvate <=> ADP + Phosphoenolpyruvate (R00200, EC 2.7.1.40). Catalysed by pyruvate kinase: AEM42_00115.
- Acetyl phosphate => Acetate. Acetyl phosphate + H2O <=> Acetate + Orthophosphate (R00317, EC 3.6.1.7). Catalysed by acylphosphatase: AEM42_04935.
- Acetate <=> Acetyl adenylate. ATP + Acetate <=> Diphosphate + Acetyl adenylate (R00316, EC 6.2.1.1). Catalysed by acetyl-CoA synthetase: AEM42_13155, AEM42_13165.
- Acetyl adenylate <=> Acetyl-CoA. Acetyl adenylate + CoA <=> AMP + Acetyl-CoA (R00236, EC 6.2.1.1). Catalysed by acetyl-CoA synthetase: AEM42_13155, AEM42_13165.
- Acetyl-CoA => Acetoacetyl-CoA. 2 Acetyl-CoA <=> CoA + Acetoacetyl-CoA (R00238, EC 2.3.1.9). Catalysed by acetyl-CoA C-acetyltransferase: AEM42_09640, AEM42_14455.
- Acetyl-CoA => (S)-Malate. (S)-Malate + CoA <=> Acetyl-CoA + H2O + Glyoxylate (R00472, EC 2.3.3.9). Catalysed by malate synthase: AEM42_04285.
- Acetyl-CoA => Malonyl-CoA. ATP + Acetyl-CoA + HCO3- <=> ADP + Orthophosphate + Malonyl-CoA (R00742, EC 6.4.1.2). Catalysed by acetyl-CoA carboxylase, biotin carboxylase subunit: AEM42_00915; acetyl-CoA carboxylase carboxyl transferase subunit alpha: AEM42_06795; acetyl-CoA carboxylase carboxyl transferase subunit beta: AEM42_06280; acetyl-CoA carboxylase biotin carboxyl carrier protein: AEM42_00920.
- Acetyl-CoA => alpha-Isopropylmalate. alpha-Isopropylmalate + CoA <=> Acetyl-CoA + 3-Methyl-2-oxobutanoic acid + H2O (R01213, EC 2.3.3.13). Catalysed by 2-isopropylmalate synthase: AEM42_13040.
- Phosphoenolpyruvate => Pyruvate. Nucleoside triphosphate + Pyruvate <=> NDP + Phosphoenolpyruvate (R02320, EC 2.7.1.40). Catalysed by pyruvate kinase: AEM42_00115.
- Oxaloacetate <=> Phosphoenolpyruvate. GTP + Oxaloacetate <=> GDP + Phosphoenolpyruvate + CO2 (R00431, EC 4.1.1.32). Catalysed by phosphoenolpyruvate carboxykinase (GTP): AEM42_05445.
- Oxaloacetate <=> Phosphoenolpyruvate. ITP + Oxaloacetate <=> IDP + Phosphoenolpyruvate + CO2 (R00726, EC 4.1.1.32). Catalysed by phosphoenolpyruvate carboxykinase (GTP): AEM42_05445.
- (S)-Malate <=> Fumarate. (S)-Malate <=> Fumarate + H2O (R01082, EC 4.2.1.2). Catalysed by fumarate hydratase, class I: AEM42_13175.
- Acetaldehyde <=> Acetate. Acetaldehyde + NAD+ + H2O <=> Acetate + NADH + H+ (R00710, EC 1.2.1.3). Catalysed by aldehyde dehydrogenase (NAD+): AEM42_10800.
- (R)-S-Lactoylglutathione => (R)-Lactate. (R)-S-Lactoylglutathione + H2O <=> Glutathione + (R)-Lactate (R01736, EC 3.1.2.6). Catalysed by hydroxyacylglutathione hydrolase: AEM42_08900.
- (R)-Lactaldehyde <=> Methylglyoxal. (R)-Lactaldehyde + NAD+ <=> Methylglyoxal + NADH + H+ (R02527, EC 1.1.1.79). Catalysed by glyoxylate/hydroxypyruvate reductase: AEM42_13490.
- (R)-S-Lactoylglutathione <=> Methylglyoxal. (R)-S-Lactoylglutathione <=> Glutathione + Methylglyoxal (R02530, EC 4.4.1.5). Catalysed by lactoylglutathione lyase: AEM42_08460.

Other genes on the map
- AEM42_04140: 2-hydroxyacid dehydrogenase [K00090; EC 1.1.1.79, 1.1.1.81, 1.1.1.215]

This pathway is Pyruvate metabolism - Betaproteobacteria bacterium UKL13-2.
KEGG pathway beb00620
Class: Metabolism > Carbohydrate metabolism
